One subsystem of EMBL GEMs Rickettsiella grylli, a genome-scale metabolic model of Rickettsiella grylli: 3 reactions and 2 genes.
The model file names no subsystems; reactions are grouped by the subsystem or pathway that their identifiers have in BiGG, VMH, KEGG or MetaCyc, so a group may be only a fragment of its pathway.

1. Decaprenyl synthase, EC 2.5.1.91
   Farnesyl diphosphate + 7 Isopentenyl diphosphate → 7 Diphosphate + All trans Decaprenyl diphosphate  (cytosol)
   Genes: WP_006035122.1

2. Undecaprenyl-diphosphate synthase
   Isopentenyl diphosphate + All trans Decaprenyl diphosphate → Diphosphate + Undecaprenyl diphosphate  (cytosol)
   Genes: WP_006035122.1

3. 2C-methyl-D-erythritol 2,4 cyclodiphosphate dehydratase
   2-C-methyl-D-erythritol 2,4-cyclodiphosphate + H+ → 1-hydroxy-2-methyl-2-(E)-butenyl 4-diphosphate + H2O  (cytosol)
   Genes: WP_006035778.1

Genes: WP_006035122.1, WP_006035778.1

Subsystem: Polyprenyl Metabolism